Nucleotide metabolism - Uruburuella suis
KEGG pathway usu01232
Organism: Uruburuella suis (Prokaryotes > Bacteria > Betaproteobacteria > Uruburuella)
Derived from the reference map by orthology, which does not show that the pathway is active here.
Class: Pathway map

[Deoxyribonucleotide biosynthesis, ADP/GDP/CDP/UDP => dATP/dGTP/dCTP/dUTP (module M00053, complete in this genome)]
Step 1: ADP => dADP. dADP + Thioredoxin disulfide + H2O <=> Thioredoxin + ADP (R02017, EC 1.17.4.1). Catalysed by ribonucleoside-diphosphate reductase alpha chain: nrdA (LVJ78_06690); ribonucleoside-diphosphate reductase beta chain: nrdB (LVJ78_06685).
Step 2: dADP <=> dATP. ATP + dADP <=> ADP + dATP (R01137, EC 2.7.4.6). Catalysed by nucleoside-diphosphate kinase: ndk (LVJ78_06735).
Step 3: New starting compound: GDP => dGDP. dGDP + Thioredoxin disulfide + H2O <=> GDP + Thioredoxin (R02019, EC 1.17.4.1). Catalysed by ribonucleoside-diphosphate reductase alpha chain: nrdA; ribonucleoside-diphosphate reductase beta chain: nrdB.
Step 4: dGDP <=> dGTP. ATP + dGDP <=> ADP + dGTP (R01857, EC 2.7.4.6). Catalysed by nucleoside-diphosphate kinase: ndk.
Step 5: New starting compound: CDP => dCDP. dCDP + Thioredoxin disulfide + H2O <=> Thioredoxin + CDP (R02024, EC 1.17.4.1). Catalysed by ribonucleoside-diphosphate reductase alpha chain: nrdA; ribonucleoside-diphosphate reductase beta chain: nrdB.
Step 6: dCDP <=> dCTP. ATP + dCDP <=> ADP + dCTP (R02326, EC 2.7.4.6). Catalysed by nucleoside-diphosphate kinase: ndk.
Step 7: New starting compound: UDP <=> dUDP. dUDP + Thioredoxin disulfide + H2O <=> Thioredoxin + UDP (R02018, EC 1.17.4.1). Catalysed by ribonucleoside-diphosphate reductase alpha chain: nrdA; ribonucleoside-diphosphate reductase beta chain: nrdB.
Step 8: dUDP <=> dUTP. ATP + dUDP <=> ADP + dUTP (R02331, EC 2.7.4.6). Catalysed by nucleoside-diphosphate kinase: ndk.

[Pyrimidine deoxyribonucleotide biosynthesis, UDP => dTTP (module M00938, complete in this genome)]
Step 1: UDP <=> dUDP. Reaction R02018 (nrdA, nrdB), as in step 7 of module M00053.
Step 2: dUDP <=> dUTP. Reaction R02331 (ndk), as in step 8 of module M00053.
Step 3: dUTP => dUMP. dUTP + H2O <=> dUMP + Diphosphate (R02100, EC 3.6.1.23). Catalysed by dUTP diphosphatase: dut (LVJ78_05920).
Step 4: dUMP => dTMP. dUMP + 5,10-Methylenetetrahydrofolate <=> Dihydrofolate + dTMP (R02101, EC 2.1.1.45). Catalysed by thymidylate synthase: LVJ78_07565.
Step 5: dTMP => dTDP. ATP + dTMP <=> ADP + dTDP (R02094, EC 2.7.4.9). Catalysed by dTMP kinase: tmk (LVJ78_07605).
Step 6: dTDP <=> dTTP. ATP + dTDP <=> ADP + dTTP (R02093, EC 2.7.4.6). Catalysed by nucleoside-diphosphate kinase: ndk.

[Guanine ribonucleotide biosynthesis, IMP => GDP,GTP (module M00050, complete in this genome)]
Step 1: IMP => Xanthosine 5'-phosphate. IMP + NAD+ + H2O <=> Xanthosine 5'-phosphate + NADH + H+ (R01130, EC 1.1.1.205). Catalysed by IMP dehydrogenase: guaB (LVJ78_07760).
Step 2: Xanthosine 5'-phosphate => GMP. ATP + Xanthosine 5'-phosphate + Ammonia <=> AMP + Diphosphate + GMP (R01230, EC 6.3.5.2). Catalysed by GMP synthase (glutamine-hydrolysing): guaA (LVJ78_04145). Alternatively: ATP + Xanthosine 5'-phosphate + L-Glutamine + H2O <=> AMP + Diphosphate + GMP + L-Glutamate (R01231, EC 6.3.5.2). Catalysed by GMP synthase (glutamine-hydrolysing): guaA.
Step 3: GMP <=> GDP. ATP + GMP <=> ADP + GDP (R00332, EC 2.7.4.8). Catalysed by guanylate kinase: gmk (LVJ78_09610).
Step 4: GDP <=> GTP. ATP + GDP <=> ADP + GTP (R00330, EC 2.7.4.6). Catalysed by nucleoside-diphosphate kinase: ndk.

[Pyrimidine ribonucleotide biosynthesis, UMP => UDP/UTP,CDP/CTP (module M00052, complete in this genome)]
Step 1: UMP <=> UDP. ATP + UMP <=> ADP + UDP (R00158, EC 2.7.4.22). Catalysed by uridylate kinase: pyrH (LVJ78_01420).
Step 2: UDP <=> UTP. ATP + UDP <=> ADP + UTP (R00156, EC 2.7.4.6). Catalysed by nucleoside-diphosphate kinase: ndk.
Step 3: UTP => CTP. ATP + UTP + Ammonia <=> ADP + Orthophosphate + CTP (R00571, EC 6.3.4.2). Catalysed by CTP synthase: LVJ78_06365. Alternatively: ATP + UTP + L-Glutamine + H2O <=> ADP + Orthophosphate + CTP + L-Glutamate (R00573, EC 6.3.4.2). Catalysed by CTP synthase: LVJ78_06365.
Step 4: CTP <=> CDP. ATP + CDP <=> ADP + CTP (R00570, EC 2.7.4.6). Catalysed by nucleoside-diphosphate kinase: ndk.

[Adenine ribonucleotide biosynthesis, IMP => ADP,ATP (module M00049, complete in this genome)]
Step 1: IMP => N6-(1,2-Dicarboxyethyl)-AMP. GTP + IMP + L-Aspartate <=> GDP + Orthophosphate + N6-(1,2-Dicarboxyethyl)-AMP (R01135, EC 6.3.4.4). Catalysed by adenylosuccinate synthase: LVJ78_06560.
Step 2: N6-(1,2-Dicarboxyethyl)-AMP => AMP. N6-(1,2-Dicarboxyethyl)-AMP <=> Fumarate + AMP (R01083, EC 4.3.2.2). Catalysed by adenylosuccinate lyase: purB (LVJ78_00935).
Step 3: AMP <=> ADP. ATP + AMP <=> 2 ADP (R00127, EC 2.7.4.3). Catalysed by adenylate kinase: adk (LVJ78_07415).
Step 4: ADP <=> ATP. ATP + NDP <=> ADP + Nucleoside triphosphate (R00331, EC 2.7.4.6). Catalysed by nucleoside-diphosphate kinase: ndk.

[Adenine ribonucleotide degradation, AMP => Urate (module M00958, partly present)]
Step 1: AMP => IMP. Reaction R00181. No gene is listed for this step.
Step 2: IMP => Inosine. IMP + H2O <=> Inosine + Orthophosphate (R01126, EC 3.1.3.5). Catalysed by 5'/3'-nucleotidase: surE (LVJ78_05950).
Step 3: From the substrate of step 1: AMP => Adenosine. AMP + H2O <=> Adenosine + Orthophosphate (R00183, EC 3.1.3.5). Catalysed by 5'/3'-nucleotidase: surE.
Step 4: Adenosine => Inosine. Adenosine + H2O <=> Inosine + Ammonia (R01560, EC 3.5.4.4). Catalysed by purine-nucleoside/S-methyl-5'-thioadenosine phosphorylase / adenosine deaminase: pgeF (LVJ78_08990).
Step 5: Inosine <=> Hypoxanthine. Inosine + Orthophosphate <=> Hypoxanthine + alpha-D-Ribose 1-phosphate (R01863, EC 2.4.2.1). Catalysed by purine-nucleoside/S-methyl-5'-thioadenosine phosphorylase / adenosine deaminase: pgeF; purine/pyrimidine-nucleoside phosphorylase: LVJ78_08175.
Step 6: Hypoxanthine => Xanthine. Reaction R01768 or R01769. No gene is listed for this step.
Step 7: Xanthine => Urate. Reaction R02103 or R02107. No gene is listed for this step.

[Guanine ribonucleotide degradation, GMP => Urate (module M00959, partly present)]
Step 1: GMP => Guanosine. GMP + H2O <=> Guanosine + Orthophosphate (R01227, EC 3.1.3.5). Catalysed by 5'/3'-nucleotidase: surE.
Step 2: Guanosine <=> Guanine. Guanosine + Orthophosphate <=> Guanine + alpha-D-Ribose 1-phosphate (R02147, EC 2.4.2.1). Catalysed by purine-nucleoside/S-methyl-5'-thioadenosine phosphorylase / adenosine deaminase: pgeF; purine/pyrimidine-nucleoside phosphorylase: LVJ78_08175.
Step 3: Guanine => Xanthine. Guanine + H2O <=> Xanthine + Ammonia (R01676, EC 3.5.4.3). Catalysed by guanine deaminase: guaD (LVJ78_04240).
Step 4: Xanthine => Urate. Reaction R02103 or R02107. No gene is listed for this step.

[Further reactions]
- Adenine <=> AMP. AMP + Diphosphate <=> Adenine + 5-Phospho-alpha-D-ribose 1-diphosphate (R00190, EC 2.4.2.7). Catalysed by adenine phosphoribosyltransferase: LVJ78_09605.
- Hypoxanthine => IMP. IMP + Diphosphate <=> Hypoxanthine + 5-Phospho-alpha-D-ribose 1-diphosphate (R01132, EC 2.4.2.8). Catalysed by hypoxanthine phosphoribosyltransferase: LVJ78_10060.
- dGTP => Deoxyguanosine. dGTP + H2O <=> Deoxyguanosine + Triphosphate (R01856, EC 3.1.5.1). Catalysed by dGTPase: LVJ78_06255.
- dGMP => Deoxyguanosine. dGMP + H2O <=> Deoxyguanosine + Orthophosphate (R01968, EC 3.1.3.5). Catalysed by 5'/3'-nucleotidase: surE.
- Guanine => GMP. GMP + Diphosphate <=> Guanine + 5-Phospho-alpha-D-ribose 1-diphosphate (R01229, EC 2.4.2.8). Catalysed by hypoxanthine phosphoribosyltransferase: LVJ78_10060.
- dGMP <=> dGDP. ATP + dGMP <=> ADP + dGDP (R02090, EC 2.7.4.8). Catalysed by guanylate kinase: gmk.
- Uracil => UMP. UMP + Diphosphate <=> Uracil + 5-Phospho-alpha-D-ribose 1-diphosphate (R00966, EC 2.4.2.9). Catalysed by uracil phosphoribosyltransferase: upp (LVJ78_06890).
- UMP => Uridine. UMP + H2O <=> Uridine + Orthophosphate (R00963, EC 3.1.3.5). Catalysed by 5'/3'-nucleotidase: surE.
- Uridine => UMP. ATP + Uridine <=> ADP + UMP (R00964, EC 2.7.1.48). Catalysed by uridine kinase: udk (LVJ78_00370).
- Uridine => UMP. GTP + Uridine <=> GDP + UMP (R00968, EC 2.7.1.48). Catalysed by uridine kinase: udk.
- Uridine <=> Uracil. Uridine + Orthophosphate <=> Uracil + alpha-D-Ribose 1-phosphate (R01876, EC 2.4.2.2). Catalysed by purine/pyrimidine-nucleoside phosphorylase: LVJ78_08175.
- CMP => Cytidine. CMP + H2O <=> Cytidine + Orthophosphate (R00511, EC 3.1.3.5). Catalysed by 5'/3'-nucleotidase: surE.
- Cytidine => CMP. ATP + Cytidine <=> ADP + CMP (R00513, EC 2.7.1.48). Catalysed by uridine kinase: udk.
- CMP <=> CDP. ATP + CMP <=> ADP + CDP (R00512, EC 2.7.4.25). Catalysed by CMP/dCMP kinase: cmk (LVJ78_06755).
- Cytidine => CMP. GTP + Cytidine <=> GDP + CMP (R00517, EC 2.7.1.48). Catalysed by uridine kinase: udk.
- Cytidine <=> Cytosine. Cytidine + Orthophosphate <=> Cytosine + alpha-D-Ribose 1-phosphate (R02296, EC 2.4.2.2). Catalysed by purine/pyrimidine-nucleoside phosphorylase: LVJ78_08175.
- dUMP => dUDP. ATP + dUMP <=> ADP + dUDP (R02098, EC 2.7.4.9). Catalysed by dTMP kinase: tmk.
- dUMP => Deoxyuridine. dUMP + H2O <=> Deoxyuridine + Orthophosphate (R02102, EC 3.1.3.5). Catalysed by 5'/3'-nucleotidase: surE.
- dCMP => Deoxycytidine. dCMP + H2O <=> Deoxycytidine + Orthophosphate (R01664, EC 3.1.3.5). Catalysed by 5'/3'-nucleotidase: surE.
- dCMP <=> dCDP. ATP + dCMP <=> ADP + dCDP (R01665, EC 2.7.4.25). Catalysed by CMP/dCMP kinase: cmk.
- dCTP => dUTP. dCTP + H2O <=> dUTP + Ammonia (R02325, EC 3.5.4.13). Catalysed by dCTP deaminase: dcd (LVJ78_08050).
- dTMP => Thymidine. dTMP + H2O <=> Thymidine + Orthophosphate (R01569, EC 3.1.3.5). Catalysed by 5'/3'-nucleotidase: surE.
- Thymidine <=> Thymine. Thymidine + Orthophosphate <=> Thymine + 2-Deoxy-D-ribose 1-phosphate (R01570, EC 2.4.2.2). Catalysed by purine/pyrimidine-nucleoside phosphorylase: LVJ78_08175.
- dTTP => dTMP. dTTP + H2O <=> dTMP + Diphosphate (R11323, EC 3.6.1.-). Catalysed by nucleoside triphosphate pyrophosphatase: LVJ78_03210.
- Adenosine <=> Adenine. Adenosine + Orthophosphate <=> Adenine + alpha-D-Ribose 1-phosphate (R01561, EC 2.4.2.1). Catalysed by purine-nucleoside/S-methyl-5'-thioadenosine phosphorylase / adenosine deaminase: pgeF; purine/pyrimidine-nucleoside phosphorylase: LVJ78_08175.
- Xanthine => Xanthosine 5'-phosphate. Xanthosine 5'-phosphate + Diphosphate <=> Xanthine + 5-Phospho-alpha-D-ribose 1-diphosphate (R02142, EC 2.4.2.8). Catalysed by hypoxanthine phosphoribosyltransferase: LVJ78_10060.
- Xanthosine 5'-phosphate => Xanthosine. Xanthosine 5'-phosphate + H2O <=> Xanthosine + Orthophosphate (R02719, EC 3.1.3.5). Catalysed by 5'/3'-nucleotidase: surE.
- Xanthosine <=> Xanthine. Xanthosine + Orthophosphate <=> Xanthine + alpha-D-Ribose 1-phosphate (R02297, EC 2.4.2.1). Catalysed by purine/pyrimidine-nucleoside phosphorylase: LVJ78_08175.
- ATP => dATP. ATP + Formate <=> dATP + CO2 + H2O (R11634, EC 1.1.98.6). Catalysed by ribonucleoside-triphosphate reductase (formate): nrdD (LVJ78_11035).
- GTP => dGTP. GTP + Formate <=> dGTP + CO2 + H2O (R11633, EC 1.1.98.6). Catalysed by ribonucleoside-triphosphate reductase (formate): nrdD.
- UTP => UMP. UTP + H2O <=> UMP + Diphosphate (R00662, EC 3.6.1.-). Catalysed by nucleoside triphosphate pyrophosphatase: LVJ78_03210.
- UTP => dUTP. UTP + Formate <=> dUTP + CO2 + H2O (R11635, EC 1.1.98.6). Catalysed by ribonucleoside-triphosphate reductase (formate): nrdD.
- CTP => CMP. CTP + H2O <=> CMP + Diphosphate (R00515, EC 3.6.1.-). Catalysed by nucleoside triphosphate pyrophosphatase: LVJ78_03210.
- CTP => dCTP. CTP + Formate <=> dCTP + CO2 + H2O (R11636, EC 1.1.98.6). Catalysed by ribonucleoside-triphosphate reductase (formate): nrdD.
- XTP => Xanthosine 5'-phosphate. XTP + H2O <=> Xanthosine 5'-phosphate + Diphosphate (R02720, EC 3.6.1.66). Catalysed by XTP/dITP diphosphohydrolase: rdgB (LVJ78_04005).
- dIDP <=> dITP. ATP + dIDP <=> ADP + dITP (R03530, EC 2.7.4.6). Catalysed by nucleoside-diphosphate kinase: ndk.
- dITP => 2'-Deoxyinosine 5'-phosphate. dITP + H2O <=> 2'-Deoxyinosine 5'-phosphate + Diphosphate (R03531, EC 3.6.1.66). Catalysed by XTP/dITP diphosphohydrolase: rdgB.
- 2'-Deoxyinosine 5'-phosphate => Deoxyinosine. 2'-Deoxyinosine 5'-phosphate + H2O <=> Deoxyinosine + Orthophosphate (R12958, EC 3.1.3.5). Catalysed by 5'/3'-nucleotidase: surE.
- IDP <=> ITP. ATP + IDP <=> ADP + ITP (R00722, EC 2.7.4.6). Catalysed by nucleoside-diphosphate kinase: ndk.
- dAMP <=> dADP. ATP + dAMP <=> ADP + dADP (R01547, EC 2.7.4.3). Catalysed by adenylate kinase: adk.
- dAMP => Deoxyadenosine. dAMP + H2O <=> Deoxyadenosine + Orthophosphate (R02088, EC 3.1.3.5). Catalysed by 5'/3'-nucleotidase: surE.

[Modules complete in this genome]
- Adenine ribonucleotide biosynthesis, IMP => ADP,ATP (M00049)
- Guanine ribonucleotide biosynthesis, IMP => GDP,GTP (M00050)
- Pyrimidine ribonucleotide biosynthesis, UMP => UDP/UTP,CDP/CTP (M00052)
- Deoxyribonucleotide biosynthesis, ADP/GDP/CDP/UDP => dATP/dGTP/dCTP/dUTP (M00053)
- Pyrimidine deoxyribonucleotide biosynthesis, UDP => dTTP (M00938)
